One subsystem of 1263758.3 (emmamglass/Bacterial_Pathogens_GENRE_Database), a genome-scale metabolic model of Mycoplasmoides pneumoniae 51494: 3 reactions and 2 genes.
The model file names no subsystems; reactions are grouped by the subsystem or pathway that their identifiers have in BiGG, VMH, KEGG or MetaCyc, so a group may be only a fragment of its pathway.
Gene identifiers with a prefix, such as hol:HORIV_58920, appear to be sequence matches in KEGG and can belong to other species.

reaction | equation | compartment | EC | gene rule | PMID
D-xylose xylohydrolase | H2O => beta-D-Xylose | cytosol | 3.2.1.37 | hol:HORIV_58920 | -
Protein-N(pai)-phosphohistidine:sugar N(pai)-phosphotransferase | Maltose + Protein N-pros-phosphohistidine <=> maltose-6-phosphate + Protein histidine | cytosol | 2.7.1.69 | sply:Q5A_010075 | -
1,4-Alpha-D-Glucan:1,4-Alpha-D-Glucan 6-Alpha-D-(1,4-Alpha-D-Glucano)-Transferase | Amylose <=> Starch | cytosol | 2.4.1.18 | - | -

Genes: hol:HORIV_58920, sply:Q5A_010075

Subsystem: Starch and sucrose metabolism